Metabolic pathways - Mesorhizobium sp. WSM4904 (part 1 of 5)
KEGG pathway mews01100
Organism: Mesorhizobium sp. WSM4904 (Prokaryotes > Bacteria > Alphaproteobacteria > Mesorhizobium)
The steps and any description are KEGG's general ones. This genome's genes are matched to them by orthology.
Only part of this genome's gene assignments is listed here.
Class: Pathway map

[Fatty acid biosynthesis, elongation (module M00083, complete in this genome)]
Step 1: Acetyl-[acyl-carrier protein] + Malonyl-[acyl-carrier protein] <=> Acetoacetyl-[acp]. Reaction R04355.
Step 2: Acetoacetyl-[acp] <=> (3R)-3-Hydroxybutanoyl-[acyl-carrier protein]. (3R)-3-Hydroxybutanoyl-[acyl-carrier protein] + NADP+ <=> Acetoacetyl-[acp] + NADPH + H+ (R04533, EC 1.1.1.100). Catalysed by 3-oxoacyl-[acyl-carrier protein] reductase: QAZ47_12685, QAZ47_14270.
Step 3: (3R)-3-Hydroxybutanoyl-[acyl-carrier protein] <=> But-2-enoyl-[acyl-carrier protein]. (3R)-3-Hydroxybutanoyl-[acyl-carrier protein] <=> But-2-enoyl-[acyl-carrier protein] + H2O (R04428, EC 4.2.1.59). Catalysed by 3-hydroxyacyl-[acyl-carrier protein] dehydratase / trans-2-decenoyl-[acyl-carrier protein] isomerase: fabA (QAZ47_00065); 3-hydroxyacyl-[acyl-carrier-protein] dehydratase: fabZ (QAZ47_20485).
Step 4: But-2-enoyl-[acyl-carrier protein] <=> Butyryl-[acp]. Butyryl-[acp] + NAD+ <=> But-2-enoyl-[acyl-carrier protein] + NADH + H+ (R04429, EC 1.3.1.9). Catalysed by enoyl-[acyl-carrier protein] reductase I: fabI (QAZ47_00075), fabI (QAZ47_28590). Alternatively: Butyryl-[acp] + NADP+ <=> But-2-enoyl-[acyl-carrier protein] + NADPH + H+ (R04430, EC 1.3.1.10). Catalysed by enoyl-[acyl-carrier protein] reductase I: fabI.
Step 5: Butyryl-[acp] + Malonyl-[acyl-carrier protein] <=> 3-Oxohexanoyl-[acp]. Reaction R04952.
Step 6: 3-Oxohexanoyl-[acp] <=> (3R)-3-Hydroxyhexanoyl-[acyl-carrier protein]. (3R)-3-Hydroxyhexanoyl-[acyl-carrier protein] + NADP+ <=> 3-Oxohexanoyl-[acp] + NADPH + H+ (R04953, EC 1.1.1.100). Catalysed by 3-oxoacyl-[acyl-carrier protein] reductase: QAZ47_12685, QAZ47_14270.
Step 7: (3R)-3-Hydroxyhexanoyl-[acyl-carrier protein] <=> trans-Hex-2-enoyl-[acp]. (3R)-3-Hydroxyhexanoyl-[acyl-carrier protein] <=> trans-Hex-2-enoyl-[acp] + H2O (R04954, EC 4.2.1.59). Catalysed by 3-hydroxyacyl-[acyl-carrier protein] dehydratase / trans-2-decenoyl-[acyl-carrier protein] isomerase: fabA; 3-hydroxyacyl-[acyl-carrier-protein] dehydratase: fabZ.
Step 8: trans-Hex-2-enoyl-[acp] <=> Hexanoyl-[acp]. Hexanoyl-[acp] + NAD+ <=> trans-Hex-2-enoyl-[acp] + NADH + H+ (R04955, EC 1.3.1.9). Catalysed by enoyl-[acyl-carrier protein] reductase I: fabI. Alternatively: Hexanoyl-[acp] + NADP+ <=> trans-Hex-2-enoyl-[acp] + NADPH + H+ (R04956, EC 1.3.1.10). Catalysed by enoyl-[acyl-carrier protein] reductase I: fabI.
Step 9: Hexanoyl-[acp] + Malonyl-[acyl-carrier protein] <=> 3-Oxooctanoyl-[acp]. Reaction R04957.
Step 10: 3-Oxooctanoyl-[acp] <=> (3R)-3-Hydroxyoctanoyl-[acyl-carrier protein]. (3R)-3-Hydroxyoctanoyl-[acyl-carrier protein] + NADP+ <=> 3-Oxooctanoyl-[acp] + NADPH + H+ (R04536, EC 1.1.1.100). Catalysed by 3-oxoacyl-[acyl-carrier protein] reductase: QAZ47_12685, QAZ47_14270.
Step 11: (3R)-3-Hydroxyoctanoyl-[acyl-carrier protein] <=> trans-Oct-2-enoyl-[acp]. (3R)-3-Hydroxyoctanoyl-[acyl-carrier protein] <=> trans-Oct-2-enoyl-[acp] + H2O (R04537, EC 4.2.1.59). Catalysed by 3-hydroxyacyl-[acyl-carrier protein] dehydratase / trans-2-decenoyl-[acyl-carrier protein] isomerase: fabA; 3-hydroxyacyl-[acyl-carrier-protein] dehydratase: fabZ.
Step 12: trans-Oct-2-enoyl-[acp] <=> Octanoyl-[acp]. Octanoyl-[acp] + NAD+ <=> trans-Oct-2-enoyl-[acp] + NADH + H+ (R04958, EC 1.3.1.9). Catalysed by enoyl-[acyl-carrier protein] reductase I: fabI. Alternatively: Octanoyl-[acp] + NADP+ <=> trans-Oct-2-enoyl-[acp] + NADPH + H+ (R04959, EC 1.3.1.10). Catalysed by enoyl-[acyl-carrier protein] reductase I: fabI.
Step 13: Octanoyl-[acp] + Malonyl-[acyl-carrier protein] <=> 3-Oxodecanoyl-[acp]. Reaction R04960.
Step 14: 3-Oxodecanoyl-[acp] <=> (3R)-3-Hydroxydecanoyl-[acyl-carrier protein]. (3R)-3-Hydroxydecanoyl-[acyl-carrier protein] + NADP+ <=> 3-Oxodecanoyl-[acp] + NADPH (R04534, EC 1.1.1.100). Catalysed by 3-oxoacyl-[acyl-carrier protein] reductase: QAZ47_12685, QAZ47_14270.
Step 15: (3R)-3-Hydroxydecanoyl-[acyl-carrier protein] <=> trans-Dec-2-enoyl-[acp]. (3R)-3-Hydroxydecanoyl-[acyl-carrier protein] <=> trans-Dec-2-enoyl-[acp] + H2O (R04535, EC 4.2.1.59). Catalysed by 3-hydroxyacyl-[acyl-carrier protein] dehydratase / trans-2-decenoyl-[acyl-carrier protein] isomerase: fabA; 3-hydroxyacyl-[acyl-carrier-protein] dehydratase: fabZ.
Step 16: trans-Dec-2-enoyl-[acp] <=> Decanoyl-[acp]. Decanoyl-[acp] + NAD+ <=> trans-Dec-2-enoyl-[acp] + NADH + H+ (R04961, EC 1.3.1.9). Catalysed by enoyl-[acyl-carrier protein] reductase I: fabI. Alternatively: Decanoyl-[acp] + NADP+ <=> trans-Dec-2-enoyl-[acp] + NADPH + H+ (R04962, EC 1.3.1.10). Catalysed by enoyl-[acyl-carrier protein] reductase I: fabI.
Step 17: Decanoyl-[acp] + Malonyl-[acyl-carrier protein] <=> 3-Oxododecanoyl-[acp]. Reaction R04963.
Step 18: 3-Oxododecanoyl-[acp] <=> (3R)-3-Hydroxydodecanoyl-[acyl-carrier protein]. (3R)-3-Hydroxydodecanoyl-[acyl-carrier protein] + NADP+ <=> 3-Oxododecanoyl-[acp] + NADPH + H+ (R04964, EC 1.1.1.100). Catalysed by 3-oxoacyl-[acyl-carrier protein] reductase: QAZ47_12685, QAZ47_14270.
Step 19: (3R)-3-Hydroxydodecanoyl-[acyl-carrier protein] <=> trans-Dodec-2-enoyl-[acp]. (3R)-3-Hydroxydodecanoyl-[acyl-carrier protein] <=> trans-Dodec-2-enoyl-[acp] + H2O (R04965, EC 4.2.1.59). Catalysed by 3-hydroxyacyl-[acyl-carrier protein] dehydratase / trans-2-decenoyl-[acyl-carrier protein] isomerase: fabA; 3-hydroxyacyl-[acyl-carrier-protein] dehydratase: fabZ.
Step 20: trans-Dodec-2-enoyl-[acp] <=> Dodecanoyl-[acyl-carrier protein]. Dodecanoyl-[acyl-carrier protein] + NAD+ <=> trans-Dodec-2-enoyl-[acp] + NADH + H+ (R04724, EC 1.3.1.9). Catalysed by enoyl-[acyl-carrier protein] reductase I: fabI. Alternatively: Dodecanoyl-[acyl-carrier protein] + NADP+ <=> trans-Dodec-2-enoyl-[acp] + NADPH + H+ (R04725, EC 1.3.1.10). Catalysed by enoyl-[acyl-carrier protein] reductase I: fabI.
Step 21: Dodecanoyl-[acyl-carrier protein] + Malonyl-[acyl-carrier protein] <=> 3-Oxotetradecanoyl-[acp]. Reaction R04726.
Step 22: 3-Oxotetradecanoyl-[acp] <=> (3R)-3-Hydroxytetradecanoyl-[acyl-carrier protein]. (3R)-3-Hydroxytetradecanoyl-[acyl-carrier protein] + NADP+ <=> 3-Oxotetradecanoyl-[acp] + NADPH + H+ (R04566, EC 1.1.1.100). Catalysed by 3-oxoacyl-[acyl-carrier protein] reductase: QAZ47_12685, QAZ47_14270.
Step 23: (3R)-3-Hydroxytetradecanoyl-[acyl-carrier protein] <=> trans-Tetradec-2-enoyl-[acp]. (3R)-3-Hydroxytetradecanoyl-[acyl-carrier protein] <=> trans-Tetradec-2-enoyl-[acp] + H2O (R04568, EC 4.2.1.59). Catalysed by 3-hydroxyacyl-[acyl-carrier protein] dehydratase / trans-2-decenoyl-[acyl-carrier protein] isomerase: fabA; 3-hydroxyacyl-[acyl-carrier-protein] dehydratase: fabZ.
Step 24: trans-Tetradec-2-enoyl-[acp] <=> Tetradecanoyl-[acp]. Tetradecanoyl-[acp] + NAD+ <=> trans-Tetradec-2-enoyl-[acp] + NADH + H+ (R04966, EC 1.3.1.9). Catalysed by enoyl-[acyl-carrier protein] reductase I: fabI. Alternatively: Tetradecanoyl-[acp] + NADP+ <=> trans-Tetradec-2-enoyl-[acp] + NADPH + H+ (R04967, EC 1.3.1.10). Catalysed by enoyl-[acyl-carrier protein] reductase I: fabI.
Step 25: Tetradecanoyl-[acp] + Malonyl-[acyl-carrier protein] <=> 3-Oxohexadecanoyl-[acp]. Reaction R04968.
Step 26: 3-Oxohexadecanoyl-[acp] <=> (3R)-3-Hydroxypalmitoyl-[acyl-carrier protein]. (3R)-3-Hydroxypalmitoyl-[acyl-carrier protein] + NADP+ <=> 3-Oxohexadecanoyl-[acp] + NADPH + H+ (R04543, EC 1.1.1.100). Catalysed by 3-oxoacyl-[acyl-carrier protein] reductase: QAZ47_12685, QAZ47_14270.
Step 27: (3R)-3-Hydroxypalmitoyl-[acyl-carrier protein] <=> trans-Hexadec-2-enoyl-[acp]. (3R)-3-Hydroxypalmitoyl-[acyl-carrier protein] <=> trans-Hexadec-2-enoyl-[acp] + H2O (R04544, EC 4.2.1.59). Catalysed by 3-hydroxyacyl-[acyl-carrier protein] dehydratase / trans-2-decenoyl-[acyl-carrier protein] isomerase: fabA; 3-hydroxyacyl-[acyl-carrier-protein] dehydratase: fabZ.
Step 28: trans-Hexadec-2-enoyl-[acp] <=> Hexadecanoyl-[acp]. Hexadecanoyl-[acp] + NAD+ <=> trans-Hexadec-2-enoyl-[acp] + NADH + H+ (R04969, EC 1.3.1.9). Catalysed by enoyl-[acyl-carrier protein] reductase I: fabI. Alternatively: Hexadecanoyl-[acp] + NADP+ <=> trans-Hexadec-2-enoyl-[acp] + NADPH + H+ (R04970, EC 1.3.1.10). Catalysed by enoyl-[acyl-carrier protein] reductase I: fabI.

[Pentose phosphate pathway (Pentose phosphate cycle) (module M00004, complete in this genome)]
Step 1: beta-D-Glucose 6-phosphate <=> D-Glucono-1,5-lactone 6-phosphate. beta-D-Glucose 6-phosphate + NADP+ <=> D-Glucono-1,5-lactone 6-phosphate + NADPH + H+ (R02736, EC 1.1.1.363, 1.1.1.49). Catalysed by glucose-6-phosphate 1-dehydrogenase: zwf (QAZ47_05050), zwf (QAZ47_30675). Alternatively: beta-D-Glucose 6-phosphate + NAD+ <=> D-Glucono-1,5-lactone 6-phosphate + NADH + H+ (R10907, EC 1.1.1.363). Catalysed by glucose-6-phosphate 1-dehydrogenase: zwf.
Step 2: D-Glucono-1,5-lactone 6-phosphate <=> 6-Phospho-D-gluconate. D-Glucono-1,5-lactone 6-phosphate + H2O <=> 6-Phospho-D-gluconate (R02035, EC 3.1.1.31). Catalysed by 6-phosphogluconolactonase: pgl (QAZ47_30680).
Step 3: 6-Phospho-D-gluconate <=> D-Ribulose 5-phosphate. 6-Phospho-D-gluconate + NADP+ <=> D-Ribulose 5-phosphate + CO2 + NADPH + H+ (R01528, EC 1.1.1.44). Catalysed by 6-phosphogluconate dehydrogenase: gnd (QAZ47_05055), gndA (QAZ47_10245). Alternatively: 6-Phospho-D-gluconate + NAD+ <=> D-Ribulose 5-phosphate + CO2 + NADH + H+ (R10221, EC 1.1.1.343). Catalysed by 6-phosphogluconate dehydrogenase: gnd, gndA.
Step 4: D-Ribulose 5-phosphate <=> D-Xylulose 5-phosphate (R01529, EC 5.1.3.1). Catalysed by ribulose-phosphate 3-epimerase: QAZ47_29575.
Step 5: From the product of step 3: D-Ribulose 5-phosphate <=> D-Ribose 5-phosphate. D-Ribose 5-phosphate <=> D-Ribulose 5-phosphate (R01056, EC 5.3.1.6). Catalysed by ribose 5-phosphate isomerase A: rpiA (QAZ47_21560).
Step 6: D-Ribose 5-phosphate + D-Xylulose 5-phosphate <=> Sedoheptulose 7-phosphate + D-Glyceraldehyde 3-phosphate. Sedoheptulose 7-phosphate + D-Glyceraldehyde 3-phosphate <=> D-Ribose 5-phosphate + D-Xylulose 5-phosphate (R01641, EC 2.2.1.1). Catalysed by transketolase: tkt (QAZ47_08465), tkt (QAZ47_15500).
Step 7: Sedoheptulose 7-phosphate + D-Glyceraldehyde 3-phosphate <=> D-Erythrose 4-phosphate + D-Fructose 6-phosphate (R08575, EC 2.2.1.2). Catalysed by transaldolase: fsa (QAZ47_05485).
Step 8: D-Erythrose 4-phosphate + D-Xylulose 5-phosphate <=> D-Fructose 6-phosphate + D-Glyceraldehyde 3-phosphate. D-Fructose 6-phosphate + D-Glyceraldehyde 3-phosphate <=> D-Erythrose 4-phosphate + D-Xylulose 5-phosphate (R01067, EC 2.2.1.1). Catalysed by transketolase: tkt.
Step 9: D-Fructose 6-phosphate <=> alpha-D-Glucose 6-phosphate. alpha-D-Glucose 6-phosphate <=> D-Fructose 6-phosphate (R13199, EC 5.3.1.9). Catalysed by glucose-6-phosphate isomerase: pgi (QAZ47_00625).
Step 10: alpha-D-Glucose 6-phosphate <=> beta-D-Glucose 6-phosphate (R02739, EC 5.3.1.9). Catalysed by glucose-6-phosphate isomerase: pgi.

[Valine/isoleucine biosynthesis, pyruvate => valine / 2-oxobutanoate => isoleucine (module M00019, complete in this genome)]
Step 1: Pyruvate <=> (S)-2-Acetolactate. (S)-2-Acetolactate + CO2 <=> 2 Pyruvate (R00226, EC 2.2.1.6). Catalysed by acetolactate synthase I/II/III large subunit: QAZ47_15730; acetolactate synthase I/III small subunit: ilvN (QAZ47_16855).
Step 2: (S)-2-Acetolactate <=> 3-Hydroxy-3-methyl-2-oxobutanoic acid (R05071, EC 1.1.1.86). Catalysed by ketol-acid reductoisomerase: ilvC (QAZ47_16955).
Step 3: 3-Hydroxy-3-methyl-2-oxobutanoic acid => (R)-2,3-Dihydroxy-3-methylbutanoate. (R)-2,3-Dihydroxy-3-methylbutanoate + NADP+ <=> 3-Hydroxy-3-methyl-2-oxobutanoic acid + NADPH + H+ (R04440, EC 1.1.1.86). Catalysed by ketol-acid reductoisomerase: ilvC.
  Alternative to steps 2-3: (S)-2-Acetolactate => (R)-2,3-Dihydroxy-3-methylbutanoate. (R)-2,3-Dihydroxy-3-methylbutanoate + NADP+ <=> (S)-2-Acetolactate + NADPH + H+ (R04439, EC 1.1.1.86). Catalysed by ketol-acid reductoisomerase: ilvC.
Step 4: (R)-2,3-Dihydroxy-3-methylbutanoate <=> 3-Methyl-2-oxobutanoic acid. (R)-2,3-Dihydroxy-3-methylbutanoate <=> 3-Methyl-2-oxobutanoic acid + H2O (R04441, EC 4.2.1.9). Catalysed by dihydroxy-acid dehydratase: ilvD (QAZ47_00800), ilvD (QAZ47_18115).
Step 5: 3-Methyl-2-oxobutanoic acid <=> L-Valine. L-Valine + 2-Oxoglutarate <=> 3-Methyl-2-oxobutanoic acid + L-Glutamate (R01214, EC 2.6.1.42). Catalysed by branched-chain amino acid aminotransferase: QAZ47_13135.
Step 6: New starting compound: 2-Oxobutanoate <=> (S)-2-Aceto-2-hydroxybutanoate. Pyruvate + 2-Oxobutanoate <=> (S)-2-Aceto-2-hydroxybutanoate + CO2 (R08648, EC 2.2.1.6). Catalysed by acetolactate synthase I/II/III large subunit: QAZ47_15730; acetolactate synthase I/III small subunit: ilvN.
Step 7: (S)-2-Aceto-2-hydroxybutanoate <=> (R)-3-Hydroxy-3-methyl-2-oxopentanoate (R05069, EC 1.1.1.86). Catalysed by ketol-acid reductoisomerase: ilvC.
Step 8: (R)-3-Hydroxy-3-methyl-2-oxopentanoate => (R)-2,3-Dihydroxy-3-methylpentanoate. (R)-2,3-Dihydroxy-3-methylpentanoate + NADP+ <=> (R)-3-Hydroxy-3-methyl-2-oxopentanoate + NADPH + H+ (R05068, EC 1.1.1.86). Catalysed by ketol-acid reductoisomerase: ilvC.
Step 9: (R)-2,3-Dihydroxy-3-methylpentanoate <=> (S)-3-Methyl-2-oxopentanoic acid. (R)-2,3-Dihydroxy-3-methylpentanoate <=> (S)-3-Methyl-2-oxopentanoic acid + H2O (R05070, EC 4.2.1.9). Catalysed by dihydroxy-acid dehydratase: ilvD.
Step 10: (S)-3-Methyl-2-oxopentanoic acid <=> L-Isoleucine. L-Isoleucine + 2-Oxoglutarate <=> (S)-3-Methyl-2-oxopentanoic acid + L-Glutamate (R02199, EC 2.6.1.42). Catalysed by branched-chain amino acid aminotransferase: QAZ47_13135.

[De novo purine biosynthesis, PRPP + glutamine => IMP (module M00048, complete in this genome)]
Step 1: 5-Phospho-alpha-D-ribose 1-diphosphate + L-Glutamine <=> 5-Phosphoribosylamine. 5-Phosphoribosylamine + Diphosphate + L-Glutamate <=> L-Glutamine + 5-Phospho-alpha-D-ribose 1-diphosphate + H2O (R01072, EC 2.4.2.14). Catalysed by amidophosphoribosyltransferase: purF (QAZ47_26355).
Step 2: 5-Phosphoribosylamine <=> 5'-Phosphoribosylglycinamide. ATP + 5-Phosphoribosylamine + Glycine <=> ADP + Orthophosphate + 5'-Phosphoribosylglycinamide (R04144, EC 6.3.4.13). Catalysed by phosphoribosylamine---glycine ligase: purD (QAZ47_28670).
Step 3: 5'-Phosphoribosylglycinamide <=> 5'-Phosphoribosyl-N-formylglycinamide. 10-Formyltetrahydrofolate + 5'-Phosphoribosylglycinamide <=> Tetrahydrofolate + 5'-Phosphoribosyl-N-formylglycinamide (R04325, EC 2.1.2.2). Catalysed by phosphoribosylglycinamide formyltransferase 1: purN (QAZ47_25740).
Step 4: 5'-Phosphoribosyl-N-formylglycinamide <=> 2-(Formamido)-N1-(5'-phosphoribosyl)acetamidine. ATP + 5'-Phosphoribosyl-N-formylglycinamide + L-Glutamine + H2O <=> ADP + Orthophosphate + 2-(Formamido)-N1-(5'-phosphoribosyl)acetamidine + L-Glutamate (R04463, EC 6.3.5.3). Catalysed by phosphoribosylformylglycinamidine synthase subunit PurS: purS (QAZ47_19525); phosphoribosylformylglycinamidine synthase subunit PurQ / glutaminase: purQ (QAZ47_19510); phosphoribosylformylglycinamidine synthase subunit PurL: purL (QAZ47_19485).
Step 5: 2-(Formamido)-N1-(5'-phosphoribosyl)acetamidine <=> Aminoimidazole ribotide. ATP + 2-(Formamido)-N1-(5'-phosphoribosyl)acetamidine <=> ADP + Orthophosphate + Aminoimidazole ribotide (R04208, EC 6.3.3.1). Catalysed by phosphoribosylformylglycinamidine cyclo-ligase: purM (QAZ47_25735).
Step 6: Aminoimidazole ribotide <=> 5-Carboxyamino-1-(5-phospho-D-ribosyl)imidazole. Reaction R07404.
Step 7: 5-Carboxyamino-1-(5-phospho-D-ribosyl)imidazole <=> 1-(5-Phospho-D-ribosyl)-5-amino-4-imidazolecarboxylate (R07405, EC 5.4.99.18). Catalysed by 5-(carboxyamino)imidazole ribonucleotide mutase: purE (QAZ47_08230).
Step 8: 1-(5-Phospho-D-ribosyl)-5-amino-4-imidazolecarboxylate <=> 1-(5'-Phosphoribosyl)-5-amino-4-(N-succinocarboxamide)-imidazole. ATP + 1-(5-Phospho-D-ribosyl)-5-amino-4-imidazolecarboxylate + L-Aspartate <=> ADP + Orthophosphate + 1-(5'-Phosphoribosyl)-5-amino-4-(N-succinocarboxamide)-imidazole (R04591, EC 6.3.2.6). Catalysed by phosphoribosylaminoimidazole-succinocarboxamide synthase: QAZ47_19530.
Step 9: 1-(5'-Phosphoribosyl)-5-amino-4-(N-succinocarboxamide)-imidazole <=> 1-(5'-Phosphoribosyl)-5-amino-4-imidazolecarboxamide. 1-(5'-Phosphoribosyl)-5-amino-4-(N-succinocarboxamide)-imidazole <=> Fumarate + 1-(5'-Phosphoribosyl)-5-amino-4-imidazolecarboxamide (R04559, EC 4.3.2.2). Catalysed by adenylosuccinate lyase: purB (QAZ47_19555).
Step 10: 1-(5'-Phosphoribosyl)-5-amino-4-imidazolecarboxamide <=> 1-(5'-Phosphoribosyl)-5-formamido-4-imidazolecarboxamide. 10-Formyltetrahydrofolate + 1-(5'-Phosphoribosyl)-5-amino-4-imidazolecarboxamide <=> Tetrahydrofolate + 1-(5'-Phosphoribosyl)-5-formamido-4-imidazolecarboxamide (R04560, EC 2.1.2.3). Catalysed by phosphoribosylaminoimidazolecarboxamide formyltransferase / IMP cyclohydrolase: purH (QAZ47_05390).
Step 11: 1-(5'-Phosphoribosyl)-5-formamido-4-imidazolecarboxamide <=> IMP. IMP + H2O <=> 1-(5'-Phosphoribosyl)-5-formamido-4-imidazolecarboxamide (R01127, EC 3.5.4.10). Catalysed by phosphoribosylaminoimidazolecarboxamide formyltransferase / IMP cyclohydrolase: purH.

[Histidine biosynthesis, PRPP => histidine (module M00026, complete in this genome)]
Step 1: 5-Phospho-alpha-D-ribose 1-diphosphate <=> 1-(5-Phospho-D-ribosyl)-ATP. 1-(5-Phospho-D-ribosyl)-ATP + Diphosphate <=> ATP + 5-Phospho-alpha-D-ribose 1-diphosphate (R01071, EC 2.4.2.17). Catalysed by ATP phosphoribosyltransferase: hisG (QAZ47_30335).
Step 2: 1-(5-Phospho-D-ribosyl)-ATP <=> Phosphoribosyl-AMP. Reaction R04035.
Step 3: Phosphoribosyl-AMP <=> 5-(5-Phospho-D-ribosylaminoformimino)-1-(5-phosphoribosyl)-imidazole-4-carboxamide. Phosphoribosyl-AMP + H2O <=> 5-(5-Phospho-D-ribosylaminoformimino)-1-(5-phosphoribosyl)-imidazole-4-carboxamide (R04037, EC 3.5.4.19). Catalysed by phosphoribosyl-AMP cyclohydrolase: hisI (QAZ47_18485).
Step 4: 5-(5-Phospho-D-ribosylaminoformimino)-1-(5-phosphoribosyl)-imidazole-4-carboxamide <=> N-(5'-Phospho-D-1'-ribulosylformimino)-5-amino-1-(5''-phospho-D-ribosyl)-4-imidazolecarboxamide (R04640, EC 5.3.1.16). Catalysed by phosphoribosylformimino-5-aminoimidazole carboxamide ribotide isomerase: hisA (QAZ47_02705).
Step 5: N-(5'-Phospho-D-1'-ribulosylformimino)-5-amino-1-(5''-phospho-D-ribosyl)-4-imidazolecarboxamide <=> D-erythro-1-(Imidazol-4-yl)glycerol 3-phosphate. N-(5'-Phospho-D-1'-ribulosylformimino)-5-amino-1-(5''-phospho-D-ribosyl)-4-imidazolecarboxamide + L-Glutamine <=> D-erythro-1-(Imidazol-4-yl)glycerol 3-phosphate + 1-(5'-Phosphoribosyl)-5-amino-4-imidazolecarboxamide + L-Glutamate (R04558, EC 4.3.2.10). Catalysed by imidazole glycerol-phosphate synthase subunit HisF: hisF (QAZ47_02715); imidazole glycerol-phosphate synthase subunit HisH: hisH (QAZ47_02695).
Step 6: D-erythro-1-(Imidazol-4-yl)glycerol 3-phosphate <=> 3-(Imidazol-4-yl)-2-oxopropyl phosphate. D-erythro-1-(Imidazol-4-yl)glycerol 3-phosphate <=> 3-(Imidazol-4-yl)-2-oxopropyl phosphate + H2O (R03457, EC 4.2.1.19). Catalysed by imidazoleglycerol-phosphate dehydratase: hisB (QAZ47_02685).
Step 7: 3-(Imidazol-4-yl)-2-oxopropyl phosphate <=> L-Histidinol phosphate. Reaction R03243.
Step 8: L-Histidinol phosphate <=> L-Histidinol. L-Histidinol phosphate + H2O <=> L-Histidinol + Orthophosphate (R03013, EC 3.1.3.15). Catalysed by histidinol-phosphatase: hisN (QAZ47_11600).
Step 9: L-Histidinol <=> L-Histidinal. L-Histidinol + NAD+ <=> L-Histidinal + NADH + H+ (R03012, EC 1.1.1.23). Catalysed by histidinol dehydrogenase: hisD (QAZ47_31035).
Step 10: L-Histidinal <=> L-Histidine. L-Histidinal + H2O + NAD+ <=> L-Histidine + NADH + H+ (R01163, EC 1.1.1.23). Catalysed by histidinol dehydrogenase: hisD.

[Glycolysis (Embden-Meyerhof pathway), glucose => pyruvate (module M00001, complete in this genome)]
Step 1: alpha-D-Glucose <=> alpha-D-Glucose 6-phosphate. ATP + alpha-D-Glucose <=> ADP + alpha-D-Glucose 6-phosphate (R01786, EC 2.7.1.2). Catalysed by glucokinase: QAZ47_29580.
Step 2: alpha-D-Glucose 6-phosphate <=> D-Fructose 6-phosphate. Reaction R13199 (pgi), as in step 9 of module M00004.
Step 3: D-Fructose 6-phosphate <=> D-Fructose 1,6-bisphosphate. Reaction R00756 or R05805.
Step 4: D-Fructose 1,6-bisphosphate <=> Glycerone phosphate + D-Glyceraldehyde 3-phosphate (R01068, EC 4.1.2.13). Catalysed by fructose-bisphosphate aldolase, class II: fba (QAZ47_15495), fba (QAZ47_29320).
Step 5: Glycerone phosphate <=> D-Glyceraldehyde 3-phosphate. D-Glyceraldehyde 3-phosphate <=> Glycerone phosphate (R01015, EC 5.3.1.1). Catalysed by triosephosphate isomerase (TIM): tpiA (QAZ47_20550).
Step 6: D-Glyceraldehyde 3-phosphate <=> 3-Phospho-D-glyceroyl phosphate. D-Glyceraldehyde 3-phosphate + Orthophosphate + NAD+ <=> 3-Phospho-D-glyceroyl phosphate + NADH + H+ (R01061, EC 1.2.1.12). Catalysed by glyceraldehyde 3-phosphate dehydrogenase (phosphorylating): gap (QAZ47_08460).
Step 7: 3-Phospho-D-glyceroyl phosphate <=> 3-Phospho-D-glycerate. Reaction R01512.
Step 8: 3-Phospho-D-glycerate <=> 2-Phospho-D-glycerate. 2-Phospho-D-glycerate <=> 3-Phospho-D-glycerate (R01518, EC 5.4.2.11). Catalysed by 2,3-bisphosphoglycerate-dependent phosphoglycerate mutase: QAZ47_03915.
Step 9: 2-Phospho-D-glycerate <=> Phosphoenolpyruvate. 2-Phospho-D-glycerate <=> Phosphoenolpyruvate + H2O (R00658, EC 4.2.1.11). Catalysed by enolase 1/2/3: eno (QAZ47_21210).
Step 10: Phosphoenolpyruvate <=> Pyruvate. ATP + Pyruvate <=> ADP + Phosphoenolpyruvate (R00200, EC 2.7.1.40). Catalysed by pyruvate kinase: pyk (QAZ47_08200).

[PreQ1 biosynthesis, GTP => 7-Aminomethyl-7-deazaguanine (module M00988, complete in this genome)]
Step 1: GTP <=> Formamidopyrimidine nucleoside triphosphate. GTP + H2O <=> Formamidopyrimidine nucleoside triphosphate (R00428, EC 3.5.4.16). Catalysed by GTP cyclohydrolase IA: folE (QAZ47_18490).
Step 2: Formamidopyrimidine nucleoside triphosphate <=> 2,5-Diaminopyrimidine nucleoside triphosphate. Formamidopyrimidine nucleoside triphosphate + H2O <=> 2,5-Diaminopyrimidine nucleoside triphosphate + Formate (R05046, EC 3.5.4.16). Catalysed by GTP cyclohydrolase IA: folE.
Step 3: 2,5-Diaminopyrimidine nucleoside triphosphate <=> 2,5-Diamino-6-(5'-triphosphoryl-3',4'-trihydroxy-2'-oxopentyl)-amino-4-oxopyrimidine (R05048, EC 3.5.4.16). Catalysed by GTP cyclohydrolase IA: folE.
Step 4: 2,5-Diamino-6-(5'-triphosphoryl-3',4'-trihydroxy-2'-oxopentyl)-amino-4-oxopyrimidine <=> 7,8-Dihydroneopterin 3'-triphosphate. 7,8-Dihydroneopterin 3'-triphosphate + H2O <=> 2,5-Diamino-6-(5'-triphosphoryl-3',4'-trihydroxy-2'-oxopentyl)-amino-4-oxopyrimidine (R04639, EC 3.5.4.16). Catalysed by GTP cyclohydrolase IA: folE.
Step 5: 7,8-Dihydroneopterin 3'-triphosphate <=> 6-Carboxy-5,6,7,8-tetrahydropterin. 7,8-Dihydroneopterin 3'-triphosphate + H2O <=> 6-Carboxy-5,6,7,8-tetrahydropterin + Acetaldehyde + Triphosphate (R09959, EC 4.1.2.50). Catalysed by 6-pyruvoyltetrahydropterin/6-carboxytetrahydropterin synthase: queD (QAZ47_06115).
Step 6: 6-Carboxy-5,6,7,8-tetrahydropterin <=> 7-Carboxy-7-carbaguanine. 6-Carboxy-5,6,7,8-tetrahydropterin <=> 7-Carboxy-7-carbaguanine + Ammonia (R10002, EC 4.3.99.3). Catalysed by 7-carboxy-7-deazaguanine synthase: queE (QAZ47_06120).
Step 7: 7-Carboxy-7-carbaguanine <=> 7-Cyano-7-carbaguanine. 2 ATP + Ammonia + 7-Carboxy-7-carbaguanine <=> 2 AMP + 2 Diphosphate + 7-Cyano-7-carbaguanine (R09978, EC 6.3.4.20). Catalysed by 7-cyano-7-deazaguanine synthase: queC (QAZ47_06110).
Step 8: 7-Cyano-7-carbaguanine <=> 7-Aminomethyl-7-carbaguanine. 7-Aminomethyl-7-carbaguanine + 2 NADP+ <=> 7-Cyano-7-carbaguanine + 2 NADPH + 2 H+ (R07605, EC 1.7.1.13). Catalysed by 7-cyano-7-deazaguanine reductase: queF (QAZ47_22825).

[UDP-MurNAc biosynthesis, Fru-6P => UDP-MurNAc (module M00995, complete in this genome)]
Step 1: D-Fructose 6-phosphate <=> D-Glucosamine 6-phosphate. Reaction R00768.
Step 2: D-Glucosamine 6-phosphate <=> alpha-D-Glucosamine 1-phosphate. alpha-D-Glucosamine 1-phosphate <=> D-Glucosamine 6-phosphate (R02060, EC 5.4.2.10). Catalysed by phosphoglucosamine mutase: glmM (QAZ47_07975).
Step 3: alpha-D-Glucosamine 1-phosphate <=> N-Acetyl-alpha-D-glucosamine 1-phosphate. Acetyl-CoA + alpha-D-Glucosamine 1-phosphate <=> CoA + N-Acetyl-alpha-D-glucosamine 1-phosphate (R05332, EC 2.3.1.157). Catalysed by bifunctional UDP-N-acetylglucosamine pyrophosphorylase / glucosamine-1-phosphate N-acetyltransferase: glmU (QAZ47_18830).
Step 4: N-Acetyl-alpha-D-glucosamine 1-phosphate <=> UDP-N-acetyl-alpha-D-glucosamine. UTP + N-Acetyl-alpha-D-glucosamine 1-phosphate <=> Diphosphate + UDP-N-acetyl-alpha-D-glucosamine (R00416, EC 2.7.7.23). Catalysed by bifunctional UDP-N-acetylglucosamine pyrophosphorylase / glucosamine-1-phosphate N-acetyltransferase: glmU.
Step 5: UDP-N-acetyl-alpha-D-glucosamine <=> UDP-N-acetyl-3-(1-carboxyvinyl)-D-glucosamine. Phosphoenolpyruvate + UDP-N-acetyl-alpha-D-glucosamine <=> UDP-N-acetyl-3-(1-carboxyvinyl)-D-glucosamine + Orthophosphate (R00660, EC 2.5.1.7). Catalysed by UDP-N-acetylglucosamine 1-carboxyvinyltransferase: murA (QAZ47_31025).
Step 6: UDP-N-acetyl-3-(1-carboxyvinyl)-D-glucosamine <=> UDP-N-acetylmuramate. UDP-N-acetylmuramate + NAD+ <=> UDP-N-acetyl-3-(1-carboxyvinyl)-D-glucosamine + NADH + H+ (R03191, EC 1.3.1.98). Catalysed by UDP-N-acetylmuramate dehydrogenase: murB (QAZ47_16480). Alternatively: UDP-N-acetylmuramate + NADP+ <=> UDP-N-acetyl-3-(1-carboxyvinyl)-D-glucosamine + NADPH + H+ (R03192, EC 1.3.1.98). Catalysed by UDP-N-acetylmuramate dehydrogenase: murB.

[Guanine ribonucleotide biosynthesis, IMP => GDP,GTP (module M00050, complete in this genome)]
Step 1: IMP <=> Xanthosine 5'-phosphate. IMP + NAD+ + H2O <=> Xanthosine 5'-phosphate + NADH + H+ (R01130, EC 1.1.1.205). Catalysed by IMP dehydrogenase: guaB (QAZ47_22430).
Step 2: Xanthosine 5'-phosphate <=> GMP. ATP + Xanthosine 5'-phosphate + Ammonia <=> AMP + Diphosphate + GMP (R01230, EC 6.3.5.2). Catalysed by GMP synthase (glutamine-hydrolysing): guaA (QAZ47_30275). Alternatively: ATP + Xanthosine 5'-phosphate + L-Glutamine + H2O <=> AMP + Diphosphate + GMP + L-Glutamate (R01231, EC 6.3.5.2). Catalysed by GMP synthase (glutamine-hydrolysing): guaA.
Step 3: GMP <=> GDP. ATP + GMP <=> ADP + GDP (R00332, EC 2.7.4.8). Catalysed by guanylate kinase: gmk (QAZ47_26230).
Step 4: GDP <=> GTP. ATP + GDP <=> ADP + GTP (R00330, EC 2.7.4.6). Catalysed by nucleoside-diphosphate kinase: ndk (QAZ47_25930).

[Citrate cycle, second carbon oxidation, 2-oxoglutarate => oxaloacetate (module M00011, complete in this genome)]
Step 1: 2-Oxoglutarate + Enzyme N6-(lipoyl)lysine => [Dihydrolipoyllysine-residue succinyltransferase] S-succinyldihydrolipoyllysine. Reaction R00621 then R03316 or R01700.
Step 2: [Dihydrolipoyllysine-residue succinyltransferase] S-succinyldihydrolipoyllysine => Succinyl-CoA + Enzyme N6-(dihydrolipoyl)lysine. Succinyl-CoA + Enzyme N6-(dihydrolipoyl)lysine <=> CoA + [Dihydrolipoyllysine-residue succinyltransferase] S-succinyldihydrolipoyllysine (R02570, EC 2.3.1.61). Catalysed by 2-oxoglutarate dehydrogenase E2 component (dihydrolipoamide succinyltransferase): odhB (QAZ47_04725).
Step 3: Enzyme N6-(dihydrolipoyl)lysine <=> Enzyme N6-(lipoyl)lysine. Enzyme N6-(dihydrolipoyl)lysine + NAD+ <=> Enzyme N6-(lipoyl)lysine + NADH + H+ (R07618, EC 1.8.1.4). Catalysed by dihydrolipoyl dehydrogenase: lpdA (QAZ47_04160), lpdA (QAZ47_04745), lpdA (QAZ47_21245).
Step 4: Succinyl-CoA <=> Succinate. ATP + Succinate + CoA <=> ADP + Orthophosphate + Succinyl-CoA (R00405, EC 6.2.1.5). Catalysed by succinyl-CoA synthetase alpha subunit: sucD (QAZ47_04715); succinyl-CoA synthetase beta subunit: sucC (QAZ47_04690).
Step 5: Succinate <=> Fumarate. Quinone + Succinate <=> Hydroquinone + Fumarate (R02164, EC 1.3.5.1). Catalysed by succinate dehydrogenase flavoprotein subunit: sdhA (QAZ47_04855); succinate dehydrogenase iron-sulfur subunit: QAZ47_04865; succinate dehydrogenase cytochrome b subunit: sdhC (QAZ47_04845); succinate dehydrogenase membrane anchor subunit: sdhD (QAZ47_04850).
Step 6: Fumarate <=> (S)-Malate. (S)-Malate <=> Fumarate + H2O (R01082, EC 4.2.1.2). Catalysed by fumarate hydratase, class I: QAZ47_06710; fumarate hydratase, class II: fumC (QAZ47_23415).
Step 7: (S)-Malate <=> Oxaloacetate. (S)-Malate + NAD+ <=> Oxaloacetate + NADH + H+ (R00342, EC 1.1.1.37). Catalysed by malate dehydrogenase: mdh (QAZ47_04685).

[Lysine biosynthesis, succinyl-DAP pathway, aspartate => lysine (module M00016, complete in this genome)]
Step 1: L-Aspartate <=> 4-Phospho-L-aspartate. Reaction R00480.
Step 2: 4-Phospho-L-aspartate <=> L-Aspartate 4-semialdehyde. Reaction R02291.
Step 3: L-Aspartate 4-semialdehyde <=> (2S,4S)-4-Hydroxy-2,3,4,5-tetrahydrodipicolinate. Reaction R10147.
Step 4: (2S,4S)-4-Hydroxy-2,3,4,5-tetrahydrodipicolinate <=> 2,3,4,5-Tetrahydrodipicolinate. 2,3,4,5-Tetrahydrodipicolinate + NAD+ + H2O <=> (2S,4S)-4-Hydroxy-2,3,4,5-tetrahydrodipicolinate + NADH + H+ (R04198, EC 1.17.1.8). Catalysed by 4-hydroxy-tetrahydrodipicolinate reductase: dapB (QAZ47_03910). Alternatively: 2,3,4,5-Tetrahydrodipicolinate + NADP+ + H2O <=> (2S,4S)-4-Hydroxy-2,3,4,5-tetrahydrodipicolinate + NADPH + H+ (R04199, EC 1.17.1.8). Catalysed by 4-hydroxy-tetrahydrodipicolinate reductase: dapB.
Step 5: 2,3,4,5-Tetrahydrodipicolinate <=> N-Succinyl-2-L-amino-6-oxoheptanedioate. Succinyl-CoA + 2,3,4,5-Tetrahydrodipicolinate + H2O <=> CoA + N-Succinyl-2-L-amino-6-oxoheptanedioate (R04365, EC 2.3.1.117). Catalysed by 2,3,4,5-tetrahydropyridine-2,6-dicarboxylate N-succinyltransferase: dapD (QAZ47_03335).
Step 6: N-Succinyl-2-L-amino-6-oxoheptanedioate <=> N-Succinyl-LL-2,6-diaminoheptanedioate. Reaction R04475.
Step 7: N-Succinyl-LL-2,6-diaminoheptanedioate <=> LL-2,6-Diaminoheptanedioate. Reaction R02734.
Step 8: LL-2,6-Diaminoheptanedioate <=> meso-2,6-Diaminoheptanedioate (R02735, EC 5.1.1.7). Catalysed by diaminopimelate epimerase: dapF (QAZ47_04645).
Step 9: meso-2,6-Diaminoheptanedioate <=> L-Lysine. meso-2,6-Diaminoheptanedioate <=> L-Lysine + CO2 (R00451, EC 4.1.1.20). Catalysed by diaminopimelate decarboxylase: lysA (QAZ47_09355).

[Shikimate pathway, phosphoenolpyruvate + erythrose-4P => chorismate (module M00022, complete in this genome)]
Step 1: Phosphoenolpyruvate + D-Erythrose 4-phosphate <=> 2-Dehydro-3-deoxy-D-arabino-heptonate 7-phosphate. Reaction R01826.
Step 2: 2-Dehydro-3-deoxy-D-arabino-heptonate 7-phosphate <=> 3-Dehydroquinate. 2-Dehydro-3-deoxy-D-arabino-heptonate 7-phosphate <=> 3-Dehydroquinate + Orthophosphate (R03083, EC 4.2.3.4). Catalysed by 3-dehydroquinate synthase: aroB (QAZ47_09090).
Step 3: 3-Dehydroquinate <=> 3-Dehydroshikimate. 3-Dehydroquinate <=> 3-Dehydroshikimate + H2O (R03084, EC 4.2.1.10). Catalysed by 3-dehydroquinate dehydratase II: aroQ (QAZ47_21810).
Step 4: 3-Dehydroshikimate <=> Shikimate. Reaction R02413.
Step 5: Shikimate <=> Shikimate 3-phosphate. Reaction R02412.
Step 6: Shikimate 3-phosphate <=> 5-O-(1-Carboxyvinyl)-3-phosphoshikimate. Phosphoenolpyruvate + Shikimate 3-phosphate <=> Orthophosphate + 5-O-(1-Carboxyvinyl)-3-phosphoshikimate (R03460, EC 2.5.1.19). Catalysed by 3-phosphoshikimate 1-carboxyvinyltransferase: aroA (QAZ47_01485).
Step 7: 5-O-(1-Carboxyvinyl)-3-phosphoshikimate <=> Chorismate. 5-O-(1-Carboxyvinyl)-3-phosphoshikimate <=> Chorismate + Orthophosphate (R01714, EC 4.2.3.5). Catalysed by chorismate synthase: aroC (QAZ47_28575).

[Pyrimidine degradation, uracil => beta-alanine, thymine => 3-aminoisobutanoate (module M00046, complete in this genome)]
Step 1: Uracil <=> 5,6-Dihydrouracil. 5,6-Dihydrouracil + NAD+ <=> Uracil + NADH + H+ (R00977, EC 1.3.1.1). Catalysed by dihydropyrimidine dehydrogenase (NAD+) subunit PreA: preA (QAZ47_16155).
Step 2: 5,6-Dihydrouracil <=> 3-Ureidopropionate. 5,6-Dihydrouracil + H2O <=> 3-Ureidopropionate (R02269, EC 3.5.2.2). Catalysed by dihydropyrimidinase: hydA (QAZ47_16200).
Step 3: 3-Ureidopropionate <=> beta-Alanine. Reaction R00905.
Step 4: New starting compound: Thymine <=> (R)-5,6-Dihydrothymine. (R)-5,6-Dihydrothymine + NAD+ <=> Thymine + NADH + H+ (R11026, EC 1.3.1.1). Catalysed by dihydropyrimidine dehydrogenase (NAD+) subunit PreA: preA.
Step 5: (R)-5,6-Dihydrothymine <=> (R)-3-Ureidoisobutyrate. (R)-5,6-Dihydrothymine + H2O <=> (R)-3-Ureidoisobutyrate (R03055, EC 3.5.2.2). Catalysed by dihydropyrimidinase: hydA.
Step 6: (R)-3-Ureidoisobutyrate <=> (R)-3-Amino-2-methylpropanoate. Reaction R04666.

[ADP-LDmanHep biosynthesis, sedoheptulose-7P => ADP-LDmanHep (module M00064, complete in this genome)]
Step 1: Sedoheptulose 7-phosphate <=> D-glycero-beta-D-manno-Heptose 7-phosphate (R05645, EC 5.3.1.28). Catalysed by D-sedoheptulose 7-phosphate isomerase: QAZ47_13360.
